Drug metabolism - other enzymes in Holdemanella biformis (metagenomic species pangenome msp_0648)
Subsystem of Gut microbiome atlas model msp_0648, a genome-scale metabolic model of Holdemanella biformis (metagenomic species pangenome msp_0648). It holds 7 reactions.
The model file names no subsystems; reactions are grouped by the subsystem or pathway that their identifiers have in BiGG, VMH, KEGG or MetaCyc, so a group may be only a fragment of its pathway.

1. 5-fluorouridine:phosphate alpha-D-ribosyltransferase, EC 2.4.2.3
   Ribose 1-phosphate + 5-FU <-> Phosphate + H+ + 5-Fluorouridine  (cytosol)

2. ATP:5-fluorouridine 5'-phosphotransferase, EC 2.7.1.48
   ATP + 5-Fluorouridine <-> ADP + 5-Fluorouridine monophosphate  (cytosol)

3. 6-thioinosine 5'-monophosphate:diphosphate, EC 2.4.2.8
   PRPP + Mercaptopurine <-> PPi + 6-Thioinosine 5'-monophosphate  (cytosol)

4. 6-thioinosine 5'-monophosphate:NAD+ oxidoreductase, EC 1.1.1.205
   H2O + NAD + 6-Thioinosine 5'-monophosphate <-> NADH + H+ + 6-Thioxanthine 5'-monophosphate  (cytosol)

5. 6-methylthiopurine 5'-monophosphate ribonucleotide:diphosphate, EC 2.4.2.8
   PRPP + 6-Methylmercaptopurine -> PPi + 6-Methylthioinosine-5'-monophosphate  (cytosol)

6. 6-thioguanosine monophosphate:diphosphate, EC 2.4.2.8
   PRPP + Thioguanine <-> PPi + 6-Thioguanosine monophosphate  (cytosol)

7. 6-thioxanthine 5'-monophosphate:L-glutamine amido-ligase, EC 6.3.5.2
   PPi + AMP + L-Glutamate + H+ + 6-Thioguanosine monophosphate -> H2O + ATP + L-Glutamine + 6-Thioxanthine 5'-monophosphate  (cytosol)